Glycerophospholipid Metabolism in Zymomonas mobilis subsp. mobilis ZM4 = ATCC 31821
Subsystem of iZM4_478 (danlab-uw/zmRBA), a genome-scale metabolic model of Zymomonas mobilis subsp. mobilis ZM4 = ATCC 31821. It holds 33 reactions and 11 genes.

- Dodecanoyl-ACP (n-C12:0ACP) + H+ + Phosphate → acyl carrier protein + Dodecanoly-phosphate (n-C12:0) in the cytoplasm. acyl-(acyl carrier protein):phosphate acyltransferase (C12:0), encoded by ZMO1279 and ZMO1900.
- Dodecanoly-phosphate (n-C12:0) + Glycerol 3-phosphate → 1-dodecanoyl-sn-glycerol 3-phosphate + H+ + Phosphate in the cytoplasm. acyl-phosphate:glycerol-3-phosphate acyltransferase (C12:0), encoded by ZMO1195.
- H+ + Myristoyl-ACP (n-C14:0ACP) + Phosphate → acyl carrier protein + Tetradecanoyl-phosphate (n-C14:0) in the cytoplasm. acyl-(acyl carrier protein):phosphate acyltransferase (C14:0), encoded by ZMO1279 and ZMO1900.
- Glycerol 3-phosphate + Tetradecanoyl-phosphate (n-C14:0) → 1-tetradecanoyl-sn-glycerol 3-phosphate + H+ + Phosphate in the cytoplasm. acyl-phosphate:glycerol-3-phosphate acyltransferase (C14:0), encoded by ZMO1195.
- H+ + Phosphate + cis-tetradec-7-enoyl-[acyl-carrier protein] (n-C14:1) → acyl carrier protein + Tetradecanoyl-phosphate (n-C14:1) in the cytoplasm. acyl-(acyl carrier protein):phosphate acyltransferase (C14:1), encoded by ZMO1279 and ZMO1900.
- Glycerol 3-phosphate + Tetradecanoyl-phosphate (n-C14:1) → 1-tetradec-7-enoyl-sn-glycerol 3-phosphate + H+ + Phosphate in the cytoplasm. acyl-phosphate:glycerol-3-phosphate acyltransferase (C14:1), encoded by ZMO1195.
- H+ + Palmitoyl-ACP (n-C16:0ACP) + Phosphate → acyl carrier protein + Hexadecanoyl-phosphate (n-C16:0) in the cytoplasm. acyl-(acyl carrier protein):phosphate acyltransferase (C16:0), encoded by ZMO1279 and ZMO1900.
- Glycerol 3-phosphate + Hexadecanoyl-phosphate (n-C16:0) → 1-hexadecanoyl-sn-glycerol 3-phosphate + H+ + Phosphate in the cytoplasm. acyl-phosphate:glycerol-3-phosphate acyltransferase (C16:0), encoded by ZMO1195.
- H+ + cis-hexadec-9-enoyl-[acyl-carrier protein] (n-C16:1) + Phosphate → acyl carrier protein + Hexadecanoyl-phosphate (n-C16:1) in the cytoplasm. acyl-(acyl carrier protein):phosphate acyltransferase (C16:1), encoded by ZMO1279 and ZMO1900.
- Glycerol 3-phosphate + Hexadecanoyl-phosphate (n-C16:1) → 1-hexadec-9-enoyl-sn-glycerol 3-phosphate + H+ + Phosphate in the cytoplasm. acyl-phosphate:glycerol-3-phosphate acyltransferase (C16:1), encoded by ZMO1195.
- H+ + Octadecanoyl-ACP (n-C18:0ACP) + Phosphate → acyl carrier protein + Octadecanoyl-phosphate (n-C18:0) in the cytoplasm. acyl-(acyl carrier protein):phosphate acyltransferase (C18:0), encoded by ZMO1279 and ZMO1900.
- Glycerol 3-phosphate + Octadecanoyl-phosphate (n-C18:0) → 1-octadecanoyl-sn-glycerol 3-phosphate + H+ + Phosphate in the cytoplasm. acyl-phosphate:glycerol-3-phosphate acyltransferase (C18:0), encoded by ZMO1195.
- H+ + cis-octadec-11-enoyl-[acyl-carrier protein] (n-C18:1) + Phosphate → acyl carrier protein + Octadecanoyl-phosphate (n-C18:1) in the cytoplasm. acyl-(acyl carrier protein):phosphate acyltransferase (C18:1), encoded by ZMO1279 and ZMO1900.
- Glycerol 3-phosphate + Octadecanoyl-phosphate (n-C18:1) → 1-octadec-11-enoyl-sn-glycerol 3-phosphate + H+ + Phosphate in the cytoplasm. acyl-phosphate:glycerol-3-phosphate acyltransferase (C18:1), encoded by ZMO1195.
- S-Adenosyl-L-methionine + cis-octadec-11-enoyl-[acyl-carrier protein] (n-C18:1) ⇌ 19 carbon cyclopropane-ACP + S-Adenosyl-L-homocysteine + H+ in the cytoplasm. 19 carbon cyclopropane-ACP synthase, encoded by ZMO1033.
- 1aglyc3p + 0.021 cis-hexadec-9-enoyl-[acyl-carrier protein] (n-C16:1) + 0.05 Myristoyl-ACP (n-C14:0ACP) + 0.796 cis-octadec-11-enoyl-[acyl-carrier protein] (n-C18:1) + 0.114 Palmitoyl-ACP (n-C16:0ACP) + 0.016 19 carbon cyclopropane-ACP + 0.003 cis-tetradec-7-enoyl-[acyl-carrier protein] (n-C14:1) → acyl carrier protein + Phosphatidic acid (Z. mobilis) in the cytoplasm. 1-acylglycerol 3-phosphate O-acyltransferase (EC 2.3.1.51), encoded by ZMO0419.
- CTP + H+ + Phosphatidic acid (Z. mobilis) → CDPdiacylglycerol + Diphosphate in the cytoplasm. CDP-diacylglycerol synthetase (EC 2.7.7.41), encoded by ZMO1151.
- CDPdiacylglycerol + Glycerol 3-phosphate → CMP + H+ + Phosphatidylglycerophosphate (Z. mobilis) in the cytoplasm. Phosphatidylglycerol synthase (EC 2.7.8.5), encoded by ZMO0096.
- H2O + Phosphatidylglycerophosphate (Z. mobilis) → Phosphatidylglycerol (Z. mobilis) + Phosphate in the cytoplasm. phosphatidylglycerophosphate phosphohydrolase (EC 3.1.3.27), no gene assigned.
- 2 Phosphatidylglycerol (Z. mobilis) → Cardiolipin (Z. mobilis) + Glycerol in the cytoplasm. cardiolipin synthase, encoded by ZMO0314.
- CDPdiacylglycerol + L-Serine → CMP + H+ + Phosphatidylserine (Z. mobilis) in the cytoplasm. Phosphatidylserine syntase (EC 2.7.8.8), encoded by ZMO1159.
- H+ + Phosphatidylserine (Z. mobilis) → CO2 + Phosphatidylethanolamine (Z. mobilis) in the cytoplasm. Phosphatidylserine decarboxylase (EC 4.1.1.65), encoded by ZMO1160.
- CDPdiacylglycerol → Phosphatidylcholine (Z. mobilis) in the cytoplasm. phosphatidylcholine synthase, no gene assigned.
- Glycerol 3-phosphate + 0.021 cis-hexadec-9-enoyl-[acyl-carrier protein] (n-C16:1) + 0.05 Myristoyl-ACP (n-C14:0ACP) + 0.796 cis-octadec-11-enoyl-[acyl-carrier protein] (n-C18:1) + 0.114 Palmitoyl-ACP (n-C16:0ACP) + 0.016 19 carbon cyclopropane-ACP + 0.003 cis-tetradec-7-enoyl-[acyl-carrier protein] (n-C14:1) → 1aglyc3p + acyl carrier protein in the cytoplasm. glycerol-3-phosphate acyltransferase (EC 2.3.1.15), encoded by ZMO1900 or ZMO1195.
- 2 S-Adenosyl-L-methionine + phosphatidylethanolamine (dihexadec-9enoyl, n-C16:1) → 2 S-Adenosyl-L-homocysteine + cyclopropane phosphatidylethanolamine (dihexadec-9,10-cyclo-anoyl, n-C16:0 cyclo) + 2 H+ in the cytoplasm. cyclopropane fatty acid synthase (Phosphatidylethanolamine, n-C16:0) (EC 2.1.1.79), encoded by ZMO1033.
- 2 S-Adenosyl-L-methionine + Phosphatidylglycerol (dihexadec-9-enoyl, n-C16:1) → 2 S-Adenosyl-L-homocysteine + cyclopropane phosphatidylglycerol (dihexadec-9,10-cyclo-anoyl, n-C16:0 cyclo) + 2 H+ in the cytoplasm. cyclopropane fatty acid synthase (Phosphatidylglycerol, n-C16:0) (EC 2.1.1.79), encoded by ZMO1033.
- 2 S-Adenosyl-L-methionine + phosphatidylethanolamine (dioctadec-11-enoyl, n-C18:1) → 2 S-Adenosyl-L-homocysteine + cyclopropane phosphatidylethanolamine (dioctadec-11,12-cyclo-anoyl, n-C18:0 cyclo) + 2 H+ in the cytoplasm. cyclopropane fatty acid synthase (Phosphatidylethanolamine, n-C18:0) (EC 2.1.1.79), encoded by ZMO1033.
- 2 S-Adenosyl-L-methionine + Phosphatidylglycerol (dioctadec-11-enoyl, n-C18:1) → 2 S-Adenosyl-L-homocysteine + cyclopropane phosphatidylglycerol (dioctadec-11,12-cyclo-anoyl, n-C18:0 cyclo) + 2 H+ in the cytoplasm. cyclopropane fatty acid synthase (Phosphatidylglycerol, n-C18:0) (EC 2.1.1.79), encoded by ZMO1033.
- sn-Glycero-3-phosphocholine + H2O → Choline + Glycerol 3-phosphate + H+ in the periplasm. Glycerophosphodiester phosphodiesterase (Glycerophosphocholine) (EC 3.1.4.46), encoded by ZMO0170.
- sn-Glycero-3-phosphoethanolamine + H2O → Ethanolamine + Glycerol 3-phosphate + H+ in the periplasm. Glycerophosphodiester phosphodiesterase (Glycerophosphoethanolamine) (EC 3.1.4.46), encoded by ZMO0170.
- Glycerophosphoserine + H2O → Glycerol 3-phosphate + H+ + L-Serine in the periplasm. Glycerophosphodiester phosphodiesterase (Glycerophosphoserine) (EC 3.1.4.46), encoded by ZMO0170.
- Glycerophosphoglycerol + H2O → Glycerol 3-phosphate + Glycerol + H+ in the periplasm. Glycerophosphodiester phosphodiesterase (Glycerophosphoglycerol) (EC 3.1.4.46), encoded by ZMO0170.
- sn-Glycero-3-phospho-1-inositol + H2O → Glycerol 3-phosphate + H+ + myo-Inositol in the periplasm. Glycerophosphodiester phosphodiesterase (Glycerophosphoinositol) (EC 3.1.4.46), encoded by ZMO0170.

Genes: ZMO1279, ZMO1900, ZMO0419, ZMO1195, ZMO1033, ZMO0314, ZMO1151, ZMO0170, ZMO0096, ZMO1160, ZMO1159